SRR9274967.asm1 (Gibbons-Lab/2021_microbiome_course_data), a genome-scale metabolic model of an organism or community that the file does not name: subsystems with one or two reactions
The model file names no subsystems; reactions are grouped by the subsystem or pathway that their identifiers have in BiGG, VMH, KEGG or MetaCyc, so a group may be only a fragment of its pathway.

1 2 Propanediol Catabolism
1. R Propane 1 2 diol dehydratase
   (R)-Propane-1,2-diol → H2O + Propanal  (cytosol)

Pantothenate and CoA biosynthesis
1. 2-dehydropantoate formaldehyde-lyase (3-methyl-2-oxobutanoate-forming), EC 2.1.2.11, 4.1.2.12
   2-Dehydropantoate ⇌ 3-Methyl-2-oxobutanoate + Formaldehyde  (cytosol)

Ubiquinone and other terpenoid-quinone biosynthesis
1. 2 succinyl 6 hydroxy 2 4 cyclohexadiene 1 carboxylate synthase, EC 2.2.1.9, 2.5.1.64, 4.1.1.71, 4.1.3.-, 4.2.99.20
   2-Oxoglutarate + H+ + Isochorismate ⇌ 2-Succinyl-6-hydroxy-2,4-cyclohexadiene-1-carboxylate + CO2 + Pyruvate  (cytosol)
2. R05611
   All-trans-Heptaprenyl diphosphate + Isopentenyl diphosphate → All-trans-Octaprenyl diphosphate + Diphosphate  (cytosol)

Alanine, aspartate and glutamate metabolism
1. 3-Aminopropanoate 2-oxoglutarate aminotransferase
   2-Oxoglutarate + Beta-Alanine ⇌ L-Glutamate + Malonate semialdehyde  (cytosol)
   Genes: k141_2_55
2. Aspartate 4-decarboxylase, EC 4.1.1.12
   L-Aspartate + H+ → L-Alanine + CO2  (cytosol)
   Genes: k141_46_41

Aromatic Compounds Degradation, B Ketoadipate pathway
1. 3-oxoadipate CoA-transferase, EC 2.8.3.6
   3-Oxoadipate + Succinyl-CoA → 3-Oxoadipyl-CoA + Succinate  (cytosol)

Benzoate degradation
1. 3-oxoadipyl-CoA thiolase, EC 2.3.1.16, 2.3.1.174
   CoA + 3-Oxoadipyl-CoA → Acetyl-CoA + Succinyl-CoA  (cytosol)

Urea cycle and metabolism of amino groups
1. 4-Aminobutyraldehyde:NAD+ oxidoreductase, EC 1.2.1.3
   4-Aminobutanal + H2O + NADP+ ⇌ 4-Aminobutanoate + 2 H+ + NADPH  (cytosol)
   Genes: k141_37_165

Aromatic Acid Breakdown
1. Aldehyde dehydrogenase  4 hydroxyphenylacetaldehyde  NAD, EC 1.2.1.53
   4-Hydroxyphenylacetaldehyde + H2O + NAD+ ⇌ 4-Hydroxyphenylacetate + 2 H+ + NADH  (cytosol)
   Genes: k141_37_165

Pentose and glucuronate interconversions
1. Alpha-N-arabinofuranosidase
   Alpha-L-Arabinan (3 subunits) + 2 H2O → 3 L-Arabinose  (extracellular space)
   Genes: k141_9_18
2. Arabinose reductase, EC 1.1.1.2, 1.1.1.21
   L-Arabinose + H+ + NADPH → L Arabinitol + NADP+  (cytosol)
   Genes: k141_34_160

Aminosugars metabolism
1. Phosphoacetylglucosamine mutase, EC 5.4.2.3
   N-Acetyl-D-glucosamine 6-phosphate ⇌ N-Acetyl-D-glucosamine 1-phosphate  (cytosol)
   Genes: k141_30_15

Selenoamino acid metabolism
1. O3-Acetyl-L-serine acetate-lyase (adding hydrogen sulfide), cytosol, EC 2.5.1.47
   O-Acetyl-L-serine + Selenide → Acetate + Selenocysteine  (cytosol)
   Genes: k141_37_199
2. Selenocysteine lyase (nadph)
   NADPH + Selenocysteine → L-Alanine + NADP+ + Selenide  (cytosol)
   Genes: k141_56_66

Alternate Carbon, Butanediol Metabolism
1. Acetoin dehydrogenase
   R Acetoin + CoA + NAD+ → Acetaldehyde + Acetyl-CoA + H+ + NADH  (cytosol)
   Genes: k141_49_12

Pyruvate Met
1. Acylphosphatase (2), EC 3.6.1.7
   Acetyl phosphate + H2O → Acetate + H+ + Phosphate  (cytosol)
   Genes: k141_34_158

Lysine biosynthesis
1. E N-acetyl-L,L-diaminopimelate aminotransferase, EC 2.6.1.-
   L-Glutamate + N-Acetyl-L-2-amino-6-oxopimelate ⇌ 2-Oxoglutarate + N6-Acetyl-LL-2,6-diaminoheptanedioate  (cytosol)
   Genes: k141_37_103
2. N-acetyl-L,L-diaminopimelate deacetylase, EC 3.5.1.47
   H2O + N6-Acetyl-LL-2,6-diaminoheptanedioate ⇌ LL-2,6-Diaminoheptanedioate + Acetate  (cytosol)
   Genes: k141_33_10

aminophosphonate metabolism
1. 2 aminoethylphosphonate pyruvate transaminase, EC 2.6.1.37
   2-Aminoethylphosphonate + Pyruvate → Phosphonoacetaldehyde + L-Alanine + H+  (cytosol)

Coenzymes and prosthetic groups
1. 4 amino 5 hydroxymethyl 2 methylpyrimidine synthetase
   5-amino-1-(5-phospho-D-ribosyl)imidazole + H2O → 4-Amino-5-hydroxymethyl-2-methylpyrimidine + Glycolaldehyde + 0.5 O2 + Phosphate  (cytosol)
   Genes: k141_16_14

Amino acid metabolism: Cysteine and Methionine metabolism
1. O-aceytlhomoserine thiol lyase
   O Acetyl L homoserine + Hydrogen sulfide → Acetate + L-Homocysteine + H+  (cytosol)
   Genes: k141_33_32

IMP Biosynthesis
1. Phosphoribosylaminoimidazole carboxylase, EC 4.1.1.21
   5-amino-1-(5-phospho-D-ribosyl)imidazole + CO2 ⇌ 5-amino-1-(5-phospho-D-ribosyl)imidazole-4-carboxylate + H+  (cytosol)
   Genes: k141_37_170 or k141_37_171 or (k141_37_170 and k141_37_171)

Glycerolipid metabolism
1. Alcohol dehydrogenase  glycerol  NADP, EC 1.1.1.2, 1.1.1.21, 1.1.1.372, 1.1.1.72
   D-Glyceraldehyde + H+ + NADPH ⇌ Glycerol + NADP+  (cytosol)
   Genes: k141_34_160 or k141_37_153 or k141_39_24 or k141_45_25 or k141_45_51 or k141_62_7
2. D-Glyceraldehyde dehydrogenase, EC 1.2.1.3
   D-Glyceraldehyde + H2O + NAD+ → (R)-Glycerate + 2 H+ + NADH  (cytosol)
   Genes: k141_37_165

Tryptophan metabolism
1. Aldehyde dehydrogenase (indole-3-acetaldehyde, NAD), EC 1.2.1.3
   H2O + Indole 3 acetaldehyde + NAD+ → 2 H+ + Indole 3 acetate + NADH  (cytosol)
   Genes: k141_37_165
2. Tryptophan transaminase, EC 2.6.1.27
   2-Oxoglutarate + L-Tryptophan ⇌ L-Glutamate + Indolepyruvate  (cytosol)
   Genes: k141_2_50 or k141_37_184 or k141_46_41 or k141_62_29

Lysine degradation
1. ALDH_1
   H2O + (S)-Methylmalonate semialdehyde + NAD+ ⇌ 2 H+ + Methylmalonate + NADH  (cytosol)
2. GCDH
   Glutaryl-CoA mitochondria ⇌ Crotonoyl-CoA + CO2 + H+  (cytosol)

Other Amino Acid Metabolism
1. Amidase, EC 3.5.1.4
   Acetamide + H2O → Acetate + Ammonium  (cytosol)
   Genes: k141_3_19 or k141_3_205
2. Choline dehydrogenase, EC 1.1.1.1
   Choline + NAD+ → Betaine aldehyde + H+ + NADH  (cytosol)
   Genes: k141_39_24 or k141_45_51

Phenylalanine, tyrosine and tryptophan biosynthesis
1. Anthranilate synthase 2, EC 4.1.3.27
   Chorismate + Ammonium → Anthranilate + H2O + H+ + Pyruvate  (cytosol)
   Genes: k141_19_49 or k141_2_93 or (k141_19_49 and k141_2_93)

beta-Alanine metabolism
1. B alanine pyruvate aminotransferase, EC 2.6.1.18
   Beta-Alanine + Pyruvate ⇌ L-Alanine + Malonate semialdehyde  (cytosol)
   Genes: k141_2_55

Cofactor and Prosthetic Group Biosynthesis, Pantothenate and CoA Biosynthesis
1. ATP:pantetheine-4'-phosphate adenylyltransferase, EC 2.7.7.3
   ATP + H+ + Pantetheine 4'-phosphate → Dephospho-CoA + Diphosphate  (cytosol)
   Genes: k141_3_202

Alternate Carbon and Nitrogen source, Dipeptide Metabolism
1. Beta Alaninamide amidohydrolase
   Beta Alaninamide + H2O → Beta-Alanine + Ammonium  (cytosol)
   Genes: k141_3_205

Cell Envelope Biosynthesis, Cellulose Metabolism
1. Beta glucosidase  periplasmic
   Cellobiose + H2O → 2 D-Glucose  (periplasm)
   Genes: k141_46_26

Carbon metabolism
1. MNXR26399
   Carbon monoxide + 2 Oxidized ferredoxin + H2O ⇌ CO2 + 2 Reduced ferredoxin + 2 H+  (cytosol)

Alternate Carbon and Nitrogen source, D Amino acids Metabolism
1. Methionine racemase
   L-Methionine ⇌ D-Methionine  (cytosol)
2. D Amino acid dehydrogenase  D met
   FAD + H2O + D-Methionine → 2-keto-4-methylthiobutyrate + FADH2 + Ammonium  (cytosol)

Alternate Carbon and Nitrogen source, Ectoine Metabolism
1. DABA aminotransferase
   L-2,4-Diaminobutanoate + 2-Oxoglutarate + H+ ⇌ L-Aspartate 4-semialdehyde + L-Glutamate  (cytosol)
   Genes: k141_2_55

One carbon pool by folate
1. Dihydrofolate reductase (NAD+), EC 1.5.1.3
   7,8-Dihydrofolate + H+ + NADH → NAD+ + 5,6,7,8-Tetrahydrofolate  (cytosol)
   Genes: k141_45_60
2. Glycine cleavage complex, EC 2.1.2.10
   S Aminomethyldihydrolipoylprotein CH6NS2X + 5,6,7,8-Tetrahydrofolate → Dihydrolipolprotein H2S2X + 5,10-Methylenetetrahydrofolate + Ammonium  (cytosol)

Alternate Carbon, Ascorbate and Aldarate Metabolism
1. 2 5 diketo D gluconate reductase
   2,5-diketo-D-gluconate + H+ + NADPH → 2-Dehydro-D-gluconate + NADP+  (cytosol)
   Genes: k141_45_25

Methionine Salvage
1. Enolase-phosphatase E1, EC 3.1.3.77
   2,3-diketo-5-methylthio-1-phosphopentane + H2O → 1,2-Dihydroxy-5-(methylthio)pent-1-en-3-one + Phosphate  (cytosol)

Membrane bioenergetics
1. FMN reductase  NADPH dependent
   FMN C17H19N4O9P + H+ + NADPH → Flavin mononucleotide reduced C17H21N4O9P + NADP+  (cytosol)

Cholesterol metabolism
1. Farnesyltranstransferase, EC 2.5.1.29
   Farnesyl diphosphate + Isopentenyl diphosphate → Geranylgeranyl diphosphate + Diphosphate  (cytosol)
   Genes: k141_16_28 or k141_34_15
2. Hydroxymethylglutaryl CoA synthase, EC 2.3.3.10
   Acetoacetyl-CoA + Acetyl-CoA + H2O → CoA + H+ + Hydroxymethylglutaryl CoA  (cytosol)

Energy Production and Conversion
1. Glyceraldehyde-3-phosphate dehydrogenase
   Glyceraldehyde 3-phosphate + NAD+ + Phosphate → 3-Phospho-D-glyceroyl phosphate + NADH + H+  (cytosol)
   Genes: k141_34_87
2. D-ribulokinase (reversible)
   ATP + D-Ribulose → ADP + D-Ribulose 5-phosphate + H+  (cytosol)

Glucan Metabolism
1. Glucan hydrolysis by beta-1,4- and beta-1,3 glucosidase
   Beta-1,3/1,4-glucan (Barley, n=4, Glc beta1->3,4 Glc) + 3 H2O → 4 D-Glucose  (cytosol)
   Genes: k141_46_15 or k141_46_26
2. Glucan hydrolysis by beta-1,4- and beta-1,3 glucosidase
   Beta-1,3/1,4-glucan (Barley, n=6, Glc beta1->3,4 Glc) + 5 H2O → 6 D-Glucose  (cytosol)
   Genes: k141_46_15 or k141_46_26

Glutathione metabolism
1. Glutathione peridoxase, EC 1.11.1.9
   2 Reduced glutathione + Hydrogen peroxide → Oxidized glutathione + 2 H2O  (cytosol)
   Genes: k141_2_62

Lipids
1. 3 hydroxyacyl CoA dehydrogenase
   3-Hydroxy-2-methylpropanoate + NAD+ → H+ + S Methylmalonate semialdehyde + NADH  (cytosol)
2. B-ketoacyl synthetase (n-C14:0), EC 2.3.1.41
   Acetyl-CoA + 17 H+ + 6 Malonyl CoA + 12 NADPH → 6 CO2 + 7 CoA + 5 H2O + 12 NADP+ + Tetradecanoate (n-C14:0)  (cytosol)
   Genes: k141_20_43

Phenylacetyl-CoA pathway
1. 3-hydroxyadipyl-CoA dehydrogenase
   (3S)-3-Hydroxyadipyl-CoA → Hydrogen + 3-Oxoadipyl-CoA  (cytosol)
   Genes: k141_16_70

Sulfite metabolism
1. 3-Mercaptopyruvate:Cyanide Sulfurtransferase
   Mercaptopyruvate + Sulfite → Pyruvate + Thiosulfate  (cytosol)

Citrate cycle (TCA cycle)
1. Isocitrate dehydrogenase (NAD), EC 1.1.1.286, 1.1.1.41
   Isocitrate + NAD+ ⇌ 2-Oxoglutarate + CO2 + NADH  (cytosol)
   Genes: k141_30_49

Fatty acid elongation
1. B-ketoacyl synthetase (palmitate, n-C16:0), EC 2.3.1.41, 2.3.1.85
   Acetyl-CoA + 20 H+ + 7 Malonyl CoA + 14 NADPH → 7 CO2 + 8 CoA + 6 H2O + Hexadecanoate (n-C16:0) + 14 NADP+  (cytosol)
   Genes: k141_20_43

L-alpha-aminoadipic acid (L-AAA) biosynthesis
1. R00457
   2-Oxoglutarate + L-Lysine ⇌ L 2 Aminoadipate 6 semialdehyde + L-Glutamate  (cytosol)

Laminarine Metabolism
1. Laminaribiase
   H2O + Laminaribiose → 2 D-Glucose  (cytosol)
   Genes: k141_46_15 or k141_46_26

Mannan Metabolism
1. Mannase
   H2O + Mannotriose (beta-1,4) → D-Mannose + Mannobiose (beta-1,4)  (cytosol)
2. Mannase
   H2O + Mannobiose (beta-1,4) → 2 D-Mannose  (cytosol)

Alternate Carbon
1. Manose epimerase
   D-Mannose ⇌ D-Glucose  (cytosol)
   Genes: k141_34_115

Terpenoid backbone biosynthesis
1. MECDPDH4E
   2-C-methyl-D-erythritol 2,4-cyclodiphosphate + Reduced ferredoxin + H+ ⇌ Oxidized ferredoxin + 1-hydroxy-2-methyl-2-(E)-butenyl 4-diphosphate + H2O  (cytosol)
   Genes: k141_16_31
2. 2C-methyl-D-erythritol 2,4 cyclodiphosphate dehydratase
   2-C-methyl-D-erythritol 2,4-cyclodiphosphate + NADPH → 1-hydroxy-2-methyl-2-(E)-butenyl 4-diphosphate + H2O + NADP+  (cytosol)
   Genes: k141_16_31

Inositol phosphate metabolism
1. 1D-myo-inositol-3-phosphate lyase (isomerizing), EC 5.5.1.4
   D-Glucose 6-phosphate ⇌ 1D-myo-Inositol 3-phosphate  (cytosol)
2. 1D-myo-Inositol 3-phosphate phosphohydrolase, EC 3.1.3.25
   H2O + 1D-myo-Inositol 3-phosphate → Myo-Inositol + Phosphate  (cytosol)
   Genes: k141_22_53

Inositol Metabolism
1. Methylmalonate-semialdehyde dehydrogenase (malonic semialdehyde), EC 1.2.1.18, 1.2.1.27
   CoA + Malonate semialdehyde + NAD+ → Acetyl-CoA + CO2 + NADH  (cytosol)

Propanoate metabolism
1. (S)-Methylmalonate semialdehyde:NAD+ oxidoreductase (CoA-propanoylating), EC 1.2.1.27
   CoA + (S)-Methylmalonate semialdehyde + NAD+ → CO2 + NADH + Propanoyl-CoA  (cytosol)
2. Propionyl-CoA carboxylase, EC 6.4.1.3
   ATP + Bicarbonate + Propanoyl-CoA → ADP + H+ + (S)-Methylmalonyl-CoA + Phosphate  (cytosol)
   Genes: k141_51_7 or (k141_51_7 and k141_51_8)

Sulfur metabolism
1. Metanesulfonate reductase  NADPH2, EC 1.8.2.2
   Methanethiol + 3 H2O + 3 NADP+ ⇌ 4 H+ + Methanesulfonate + 3 NADPH  (cytosol)
2. PAPSSH, EC 3.6.2.2
   2 H+ + Adenosine 3',5'-bisphosphate + Sulfate ⇌ H2O + 3'-Phosphoadenylyl sulfate  (cytosol)

Channel-type facilitator
1. Nitrite transport, extracellular
   Nitrite [cytosol] ⇌ Nitrite [extracellular space]
2. Cation Diffusion Facilitator (Cdf) Tcdb:2.A.4.2.3
   Zinc [extracellular space] → Zinc [cytosol]
   Genes: k141_21_26

Other
1. Ammomnium proton dissociation
   H+ + Ammonia ⇌ Ammonium  (cytosol)
   Genes: none (spontaneous)

NO3 transport
1. Nitrate transport, extracellular
   Nitrate [extracellular space] ⇌ Nitrate [cytosol]

Biomass and maintenance functions
1. Nucleoside-triphosphatase (ATP), EC 3.6.1.15, 3.6.1.3, 3.6.1.5, 3.6.1.8, 3.6.3.1, 3.6.3.10, 3.6.3.11, 3.6.3.12, 3.6.3.14, 3.6.3.15, 3.6.3.16, 3.6.3.17, 3.6.3.18, 3.6.3.19, 3.6.3.2, 3.6.3.20, 3.6.3.21, 3.6.3.22, 3.6.3.23, 3.6.3.24, 3.6.3.25, 3.6.3.26, 3.6.3.27, 3.6.3.28, 3.6.3.29, 3.6.3.3, 3.6.3.30, 3.6.3.31, 3.6.3.32, 3.6.3.33, 3.6.3.34, 3.6.3.35, 3.6.3.36, 3.6.3.37, 3.6.3.38, 3.6.3.39, 3.6.3.4, 3.6.3.40, 3.6.3.41, 3.6.3.42, 3.6.3.43, 3.6.3.44, 3.6.3.46, 3.6.3.47, 3.6.3.48, 3.6.3.49, 3.6.3.5, 3.6.3.50, 3.6.3.51, 3.6.3.52, 3.6.3.53, 3.6.3.54, 3.6.3.6, 3.6.3.7, 3.6.3.8, 3.6.3.9, 3.6.4.1, 3.6.4.10, 3.6.4.11, 3.6.4.12, 3.6.4.13, 3.6.4.2, 3.6.4.3, 3.6.4.4, 3.6.4.5, 3.6.4.6, 3.6.4.7, 3.6.4.8, 3.6.4.9
   ATP + H2O → ADP + H+ + Phosphate  (cytosol)
   Genes: k141_20_50
2. ATP maintenance requirement, EC 3.6.1.15, 3.6.1.3, 3.6.1.5
   ATP + H2O → ADP + H+ + Phosphate  (cytosol)

Nitrite metabolism
1. NTRARz
   Nitrate + Reduced thioredoxin → H2O + Nitrite + Oxidized thioredoxin  (cytosol)
   Genes: k141_2_62

ORN transport
1. Ornithine transport via ABC system, EC 3.6.3.21
   ATP [cytosol] + H2O [cytosol] + Ornithine [extracellular space] → ADP [cytosol] + H+ [cytosol] + Ornithine [cytosol] + Phosphate [cytosol]
   Genes: k141_16_50

Vitamin B6 metabolism
1. P52O
   2-Oxoglutarate + Pyridoxamine 5'-phosphate → D-Glutamate + Pyridoxal 5'-phosphate  (cytosol)
2. Pyridoxine:NADP+ 4-oxidoreductase, EC 1.1.1.65
   H+ + NADPH + Pyridoxal → NADP+ + Pyridoxine  (cytosol)
   Genes: k141_3_211

TCA cycle
1. Pyruvate carboxylase, EC 6.4.1.1
   ATP + Bicarbonate + Pyruvate → ADP + H+ + Oxaloacetate + Phosphate  (cytosol)
   Genes: k141_51_8
2. Pyruvate dehydrogenase (dihydrolipoamide dehydrogenase) reversible, EC 1.8.1.4
   Dihydrolipoamide + NAD+ → H+ + Lipoamide + NADH  (cytosol)
   Genes: k141_2_63 or k141_37_116

Phenylalanine metabolism
1. Phenethylamine oxidase, EC 1.4.3.21, 1.4.3.22, 1.4.3.4, 1.4.3.6
   H2O + O2 + Phenethylamine → Hydrogen peroxide + Ammonium + Phenylacetaldehyde  (cytosol)

Aromatic Compounds Degradation, Phenylacetyl CoA Catabolom
1. PhenylethylalcoholPQQ oxidoreductase
   Phenylethyl alcohol + Pyrroloquinoline-quinone + H+ → Phenylacetaldehyde + Reduced pyrroloquinoline-quinone  (periplasm)

Pyruvate metabolism/TCA Reactions
1. Phosphoenolpyruvate carboxylase
   Bicarbonate + Phosphoenolpyruvate → Oxaloacetate + Phosphate  (cytosol)
   Genes: k141_2_79

Phosphonate and phosphate metabolism
1. PHHL2
   Phosphonoacetaldehyde + H2O + H+ + NAD+ → NADH + Phosphonoacetate  (cytosol)
   Genes: k141_37_165
2. PHHL
   H2O + Phosphonoacetate ⇌ Acetate + 3 H+ + Phosphate  (cytosol)

Calvin cycle/Pentose phosphate pathway
1. Phosphoketolase (fructose-6-phosphate utilizing)
   D-Fructose 6-phosphate + Phosphate → Acetyl phosphate + D-Erythrose 4-phosphate + H2O  (cytosol)
   Genes: k141_33_4

Inorganic polyphosphates metabolism
1. Polyphosphate utilization  GDP dependent
   47 GDP + Polyphosphate 50 → 47 GTP + Inorganic triphosphate  (cytosol)
   Genes: k141_40_31
2. Polyphosphate kinase  PolyP synthesis
   47 ATP + Inorganic triphosphate ⇌ 47 ADP + Polyphosphate 50  (cytosol)
   Genes: k141_40_31

CoA Biosynthesis
1. 4'-Phosphopantothenate:L-cysteine ligase, EC 6.3.2.5
   D-4'-Phosphopantothenate + ATP + L-Cysteine → N-((R)-4-Phosphopantothenoyl)-L-cysteine + AMP + H+ + Diphosphate  (cytosol)

Translation
1. Pseudouridylate synthase
   Alpha-D-Ribose 5-phosphate + Uracil → H2O + Pseudouridine 5 phosphate  (cytosol)
   Genes: k141_16_5 or k141_30_2

Raffinose Metabolism
1. Raffinose hydrolyzing enzyme, EC 3.2.1.26
   H2O + Raffinose → D-Fructose + Melibiose  (cytosol)
   Genes: k141_16_24

Alternate Carbon source
1. Raffinose hydrolase, EC 3.2.1.26
   H2O + Raffinose → D-Fructose + Melibiose  (periplasm)
   Genes: k141_16_24

Oxidoreduction of electron transfer metabolites
1. Succinyl-coA reductase (NADPH), EC 1.2.1.76
   H+ + NADPH + Succinyl-CoA ⇌ CoA + NADP+ + Succinic semialdehyde  (cytosol)
   Genes: k141_39_24

Thiamin Biosynthesis
1. THZSN
   L-Cysteine + 1-deoxy-D-xylulose + L-Tyrosine → 4-Hydroxy-benzyl alcohol + 4-Methyl-5-(2-hydroxyethyl)-thiazole + CO2 + H2O + 2 H+ + Ammonium + Pyruvate  (cytosol)
   Genes: k141_37_96

Aminosugar metabolism
1. UDP-N-acetyl-D-glucosamine 2-epimerase (Hydrolysis), EC 3.2.1.183, 5.1.3.14, 5.1.3.7
   H2O + UDP-N-acetyl-D-glucosamine ⇌ N-Acetyl-D-mannosamine + H+ + UDP  (cytosol)
   Genes: k141_45_14
2. UDP-N-acetylglucosamine 4-epimerase, EC 5.1.3.2, 5.1.3.7
   UDP-N-acetyl-D-glucosamine ⇌ UDP-N-acetyl-D-galactosamine  (cytosol)
   Genes: k141_13_5

Peptidoglycan Metabolism
1. UDP-N-acetylglucosamine-N-acetylmuramyl-(pentapeptide)pyrophosphoryl-undecaprenol N-acetylglucosamine transferase, EC 2.4.1.227
   Undecaprenyl-diphospho-N-acetylmuramoyl-L-alanyl-gamma-D-glutamyl-L-lysyl-D-alanyl-D-alanine + UDP-N-acetyl-D-glucosamine → H+ + Undecaprenyl-diphospho-N-acetylmuramoyl-(N-acetylglucosamine)-L-alanyl-gamma-D-glutamyl-L-lysyl-D-alanyl-D-alanine + UDP  (cytosol)
   Genes: k141_34_128